# Pinene, camphor and geraniol degradation - Shewanella sp. Arc9-LZ
KEGG pathway shea00907
Organism: Shewanella sp. Arc9-LZ (Prokaryotes > Bacteria > other Gammaproteobacteria > Shewanella)
Genes are placed on KEGG's reference pathway by orthology. The organism may not use every step.
Class: Metabolism > Metabolism of terpenoids and polyketides

## Reactions
- 3-Hydroxy-3-(4-methylpent-3-en-1-yl)glutaryl-CoA => 7-Methyl-3-oxo-6-octenoyl-CoA. 3-Hydroxy-3-(4-methylpent-3-en-1-yl)glutaryl-CoA <=> 7-Methyl-3-oxo-6-octenoyl-CoA + Acetate (R08090, EC 4.1.3.4). Catalysed by hydroxymethylglutaryl-CoA lyase: GUY17_14655.
- 7-Methyl-3-oxo-6-octenoyl-CoA => 5-Methylhex-4-enoyl-CoA. 7-Methyl-3-oxo-6-octenoyl-CoA + CoA <=> 5-Methylhex-4-enoyl-CoA + Acetyl-CoA (R08091, EC 2.3.1.16). Catalysed by acetyl-CoA acyltransferase: fadA (GUY17_00060), GUY17_10870, fadI (GUY17_14305).
- (2E)-5-Methylhexa-2,4-dienoyl-CoA => 3-Hydroxy-5-methylhex-4-enoyl-CoA. (2E)-5-Methylhexa-2,4-dienoyl-CoA + H2O <=> 3-Hydroxy-5-methylhex-4-enoyl-CoA (R08093, EC 4.2.1.17). Catalysed by 3-hydroxyacyl-CoA dehydrogenase / enoyl-CoA hydratase / 3-hydroxybutyryl-CoA epimerase: fadJ (GUY17_14300); 3-hydroxyacyl-CoA dehydrogenase / enoyl-CoA hydratase / 3-hydroxybutyryl-CoA epimerase / enoyl-CoA isomerase: fadB (GUY17_00065).
- 3-Hydroxy-5-methylhex-4-enoyl-CoA => 5-Methyl-3-oxo-4-hexenoyl-CoA. 3-Hydroxy-5-methylhex-4-enoyl-CoA + NAD+ <=> 5-Methyl-3-oxo-4-hexenoyl-CoA + NADH + H+ (R08094, EC 1.1.1.35). Catalysed by 3-hydroxyacyl-CoA dehydrogenase / enoyl-CoA hydratase / 3-hydroxybutyryl-CoA epimerase: fadJ; 3-hydroxyacyl-CoA dehydrogenase / enoyl-CoA hydratase / 3-hydroxybutyryl-CoA epimerase / enoyl-CoA isomerase: fadB.
- 5-Methyl-3-oxo-4-hexenoyl-CoA => 3-Methylcrotonyl-CoA. 5-Methyl-3-oxo-4-hexenoyl-CoA + CoA <=> 3-Methylcrotonyl-CoA + Acetyl-CoA (R08095, EC 2.3.1.16). Catalysed by acetyl-CoA acyltransferase: fadA, GUY17_10870, fadI.
- cis-2-Methyl-5-isopropylhexa-2,5-dienoyl-CoA => 3-Hydroxy-2,6-dimethyl-5-methylene-heptanoyl-CoA. cis-2-Methyl-5-isopropylhexa-2,5-dienoyl-CoA + H2O <=> 3-Hydroxy-2,6-dimethyl-5-methylene-heptanoyl-CoA (R06411, EC 4.2.1.17). Catalysed by 3-hydroxyacyl-CoA dehydrogenase / enoyl-CoA hydratase / 3-hydroxybutyryl-CoA epimerase: fadJ; 3-hydroxyacyl-CoA dehydrogenase / enoyl-CoA hydratase / 3-hydroxybutyryl-CoA epimerase / enoyl-CoA isomerase: fadB.
- trans-2-Methyl-5-isopropylhexa-2,5-dienoyl-CoA => 3-Hydroxy-2,6-dimethyl-5-methylene-heptanoyl-CoA. trans-2-Methyl-5-isopropylhexa-2,5-dienoyl-CoA + H2O <=> 3-Hydroxy-2,6-dimethyl-5-methylene-heptanoyl-CoA (R06412, EC 4.2.1.17). Catalysed by 3-hydroxyacyl-CoA dehydrogenase / enoyl-CoA hydratase / 3-hydroxybutyryl-CoA epimerase: fadJ; 3-hydroxyacyl-CoA dehydrogenase / enoyl-CoA hydratase / 3-hydroxybutyryl-CoA epimerase / enoyl-CoA isomerase: fadB.
